One subsystem of Arnold2014_fum2_Cntl_Loopless_Rmin (HAHerrmann/FluxSamplingCol0Fum2), a genome-scale metabolic model of Arabidopsis thaliana: 3 reactions and 4 genes.

1. H-Ser dehydrogenase, EC 1.1.1.3
   NADPH + H+, proton + Aspartate 4-semialdehyde → Homoserine + NADP+  (chloroplast)
   Genes: 4*(AK-HSDH I [AT1G31230] AK-HSDH II [AT4G19710])

2. H-Ser kinase, EC 2.7.1.39
   ATP + Homoserine → H+, proton + ADP + O-Phosphohomoserine  (chloroplast)
   Genes: HSK [AT2G17265]

3. H-Ser dehydrogenase, EC 1.1.1.3
   NADH + H+, proton + Aspartate 4-semialdehyde → NAD+ + Homoserine  (chloroplast)
   Genes: 4*(AK-HSDH I [AT1G31230] AK-HSDH II [AT4G19710]) Closed in the default model.

Subsystem: methionine synthesis, threonine synthesis